Murein Biosynthesis in an organism or community that the file does not name
Subsystem of SRR9205990.asm1 (Gibbons-Lab/2021_microbiome_course_data), a genome-scale metabolic model of an organism or community that the file does not name. It holds 8 reactions and 5 genes.
The model file names no subsystems; reactions are grouped by the subsystem or pathway that their identifiers have in BiGG, VMH, KEGG or MetaCyc, so a group may be only a fragment of its pathway.

1. Murein polymerizing transglycosylase
   2 Undecaprenyl-diphospho-N-acetylmuramoyl-(N-acetylglucosamine)-L-ala-D-glu-meso-2,6-diaminopimeloyl-D-ala-D-ala [cytosol] → 2 H+ [cytosol] + Two linked disacharide pentapeptide murein units (uncrosslinked, middle of chain) [periplasm] + 2 Undecaprenyl diphosphate [cytosol]
   Genes: k141_23_135 or k141_45_22 or k141_66_41 or (k141_23_135 and k141_45_22) or (k141_23_135 and k141_66_41)

2. Murein crosslinking transpeptidase 1A:(A2pm->D-ala) (periplasm)
   Two linked disacharide pentapeptide murein units (uncrosslinked, middle of chain) → D-Alanine + Two disacharide linked murein units, pentapeptide crosslinked tetrapeptide (A2pm->D-ala) (middle of chain)  (periplasm)
   Genes: k141_23_136 or k141_33_81 or k141_66_41 or (k141_33_81 and k141_66_41)

3. Murein L,D-carboxypeptidase (murein5px4p) (periplasm), EC 3.4.17.13
   H2O + Two disacharide linked murein units, pentapeptide crosslinked tetrapeptide (A2pm->D-ala) (middle of chain) → D-Alanyl-D-alanine + Two disacharide linked murein units, tripeptide crosslinked tetrapeptide (A2pm->D-ala) (middle of chain)  (periplasm)

4. Murein crosslinking transpeptidase 1B:(A2pm->A2pm) (periplasm)
   Two linked disacharide pentapeptide murein units (uncrosslinked, middle of chain) → D-Alanyl-D-alanine + Two disacharide linked murein units, pentapeptide corsslinked tripeptide (A2pm->A2pm) (middle of chain)  (periplasm)
   Genes: k141_23_136 or k141_33_81 or k141_66_41

5. Murein L,D-carboxypeptidase (murein5px3p) (periplasm), EC 3.4.17.13
   H2O + Two disacharide linked murein units, pentapeptide corsslinked tripeptide (A2pm->A2pm) (middle of chain) → D-Alanyl-D-alanine + Two disacharide linked murein units, tripeptide crosslinked tripeptide (A2pm->A2pm) (middle of chain)  (periplasm)

6. Murein polymerizing transglycosylase 2 (three linked units)
   Two linked disacharide pentapeptide murein units (uncrosslinked, middle of chain) [periplasm] + Undecaprenyl-diphospho-N-acetylmuramoyl-(N-acetylglucosamine)-L-ala-D-glu-meso-2,6-diaminopimeloyl-D-ala-D-ala [cytosol] → H+ [cytosol] + Three linked disacharide pentapeptide murein units (uncrosslinked, middle of chain) [periplasm] + Undecaprenyl diphosphate [cytosol]
   Genes: k141_23_135 or k141_45_22 or k141_66_41 or (k141_23_135 and k141_45_22) or (k141_23_135 and k141_66_41)

7. Murein crosslinking transpeptidase 1A:(A2pm->D-ala) (periplasm)
   Three linked disacharide pentapeptide murein units (uncrosslinked, middle of chain) → 2 D-Alanine + Three disacharide linked murein units (pentapeptide crosslinked tetrapeptide (A2pm->D-ala) tetrapeptide corsslinked tetrapeptide (A2pm->D-ala)) (middle of chain)  (periplasm)
   Genes: k141_23_136 or k141_33_81 or k141_66_41 or (k141_33_81 and k141_66_41)

8. Murein D,D-carboxypeptidase (murein5px4px4p) (periplasm), EC 3.4.16.4
   H2O + Three disacharide linked murein units (pentapeptide crosslinked tetrapeptide (A2pm->D-ala) tetrapeptide corsslinked tetrapeptide (A2pm->D-ala)) (middle of chain) → D-Alanine + Three disacharide linked murein units (tetrapeptide crosslinked tetrapeptide (A2pm->D-ala) & tetrapeptide corsslinked tetrapeptide (A2pm->D-ala)) (middle of chain)  (periplasm)

Genes: k141_23_136, k141_33_81, k141_66_41, k141_23_135, k141_45_22